Sphingomonas sp. Leaf34 (dtriadis/ModelSEEDpy): Arginine and proline metabolism
Organism: Sphingomonas sp. Leaf34
27 reactions and 27 genes.
The model file names no subsystems; reactions are grouped by the subsystem or pathway that their identifiers have in BiGG, VMH, KEGG or MetaCyc, so a group may be only a fragment of its pathway.

1. 1-Pyrroline-4-hydroxy-2-carboxylate aminohydrolase (decyclizing), EC 3.5.4.22
   NH3 + 2,5-Dioxopentanoate -> H2O + H+ + 1-Pyrroline-4-hydroxy-2-carboxylate  (cytosol)
   Genes: ASF00_RS12225

2. Proline dehydrogenase, EC 1.5.99.8
   FAD + L-Proline <-> FADH2 + 1-Pyrroline-5-carboxylate  (cytosol)
   Genes: ASF00_RS07130

3. L-Proline:NADP+ 5-oxidoreductase, EC 1.5.1.2
   NADP + L-Proline <-> NADPH + 2 H+ + 1-Pyrroline-5-carboxylate  (cytosol)
   Genes: ASF00_RS14045

4. L-Proline:NAD+ 5-oxidoreductase, EC 1.5.1.2
   NAD + L-Proline <-> NADH + 2 H+ + 1-Pyrroline-5-carboxylate  (cytosol)
   Genes: ASF00_RS14045

5. N2-Acetyl-L-ornithine:2-oxoglutarate aminotransferase, EC 2.6.1.11
   2-Oxoglutarate + N-Acetylornithine <-> L-Glutamate + 2-Acetamido-5-oxopentanoate  (cytosol)
   Genes: ASF00_RS14990

6. ATP:L-glutamate 5-phosphotransferase, EC 2.7.2.11
   ATP + L-Glutamate -> ADP + L-Glutamyl 5-phosphate  (cytosol)
   Genes: ASF00_RS14665

7. L-glutamate-5-semialdehyde:NADP+ 5-oxidoreductase (phosphorylating), EC 1.2.1.41
   NADPH + H+ + L-Glutamyl 5-phosphate -> NADP + Phosphate + L-Glutamate5-semialdehyde  (cytosol)
   Genes: ASF00_RS02615

8. L-Glutamate 5-semialdehyde:NAD+ oxidoreductase, EC 1.2.1.88, 1.5.1.12
   H2O + NAD + L-Glutamate5-semialdehyde -> NADH + L-Glutamate + 2 H+  (cytosol)
   Genes: ASF00_RS07130

9. Acetyl-CoA:L-glutamate N-acetyltransferase, EC 2.3.1.1
   Acetyl-CoA + L-Glutamate -> CoA + H+ + N-Acetyl-L-glutamate  (cytosol)
   Genes: ASF00_RS08960 or ASF00_RS14505 or ASF00_RS13905 or ASF00_RS14010 or ASF00_RS14645

10. N2-Acetyl-L-ornithine:L-glutamate N-acetyltransferase, EC 2.3.1.35
   L-Glutamate + N-Acetylornithine <-> Ornithine + N-Acetyl-L-glutamate  (cytosol)
   Genes: ASF00_RS08960

11. L-ornithine carboxy-lyase (putrescine-forming), EC 4.1.1.17
   Ornithine + H+ -> CO2 + Putrescine  (cytosol)
   Genes: ASF00_RS09955

12. N2-Acetyl-L-ornithine amidohydrolase, EC 3.5.1.14, 3.5.1.16
   H2O + N-Acetylornithine <-> Acetate + Ornithine  (cytosol)
   Genes: ASF00_RS06790

13. N-acetyl-L-citrulline amidohydrolase, EC 3.5.1.16
   H2O + N-Acetyl-L-citrulline <-> Acetate + Citrulline  (cytosol)
   Genes: ASF00_RS06790

14. Carbamoyl-phosphate:L-ornithine carbamoyltransferase, EC 2.1.3.3
   Ornithine + Carbamoylphosphate -> Phosphate + H+ + Citrulline  (cytosol)
   Genes: ASF00_RS14985

15. ATP:N-acetyl-L-glutamate 5-phosphotransferase, EC 2.7.2.8
   ATP + N-Acetyl-L-glutamate <-> ADP + n-acetylglutamyl-phosphate  (cytosol)
   Genes: ASF00_RS03660 or ASF00_RS16760

16. N-acetyl-L-glutamate-5-semialdehyde:NADP+ 5-oxidoreductase (phosphrylating), EC 1.2.1.38
   NADPH + H+ + n-acetylglutamyl-phosphate -> NADP + Phosphate + 2-Acetamido-5-oxopentanoate  (cytosol)
   Genes: ASF00_RS12500

17. L-glutamate 5-semialdehyde dehydratase (spontaneous)
   L-Glutamate5-semialdehyde -> H2O + H+ + 1-Pyrroline-5-carboxylate  (cytosol)

18. succinyl-CoA:L-arginine N2-succinyltransferase, EC 2.3.1.109
   L-Arginine + Succinyl-CoA -> CoA + H+ + N2-Succinyl-L-arginine  (cytosol)
   Genes: ASF00_RS06795

19. N2-succinyl-L-arginine iminohydrolase (decarboxylating), EC 2.6.1.69, 3.5.3.23
   2 H2O + 2 H+ + N2-Succinyl-L-arginine -> CO2 + 2 NH3 + N2-Succinyl-L-ornithine  (cytosol)
   Genes: ASF00_RS06800

20. N-succinyl-L-glutamate 5-semialdehyde:NAD+ oxidoreductase, EC 1.2.1.-, 1.2.1.71
   H2O + NAD + N-Succinyl-L-glutamate 5-semialdehyde -> NADH + 2 H+ + N-Succinyl-L-glutamate  (cytosol)
   Genes: ASF00_RS11620

21. 4-Aminobutyraldehyde:NAD+ oxidoreductase, EC 1.2.1.3
   H2O + NADP + 4-Aminobutanal -> NADPH + 2 H+ + GABA  (cytosol)
   Genes: ASF00_RS12030

22. L-Proline,2-oxoglutarate:oxygen oxidoreductase (4-hydroxylating), EC 1.14.11.2, 1.14.11.57
   O2 + 2-Oxoglutarate + L-Proline -> CO2 + Succinate + trans-4-Hydroxy-L-proline  (cytosol)
   Genes: ASF00_RS00015 or ASF00_RS10205 or ASF00_RS14860

23. trans-4-Hydroxy-L-proline 2-epimerase, EC 5.1.1.8
   trans-4-Hydroxy-L-proline <-> cis-4-Hydroxy-D-proline  (cytosol)
   Genes: ASF00_RS12230

24. 4-aminobutanal:NAD+ 1-oxidoreductase, EC 1.2.1.-, 1.2.1.19, 1.2.1.3
   H2O + NAD + 4-Aminobutanal -> NADH + 2 H+ + GABA  (cytosol)
   Genes: ASF00_RS12030

25. Agmatine iminohydrolase, EC 3.5.3.12
   H2O + Agmatine -> NH3 + N-Carbamoylputrescine  (cytosol)
   Genes: ASF00_RS17075

26. N-Carbamoylputrescine amidohydrolase, EC 3.5.1.53
   H2O + 2 H+ + N-Carbamoylputrescine -> CO2 + NH3 + Putrescine  (cytosol)
   Genes: ASF00_RS03870

27. rxn05129
   Phosphocreatine -> Phosphate + Creatinine  (cytosol)